One subsystem of AGORA2 Escherichia coli 96 0497, a genome-scale metabolic model of Escherichia coli 96 0497, version 2.01: 32 reactions and 37 genes.

1. acyl-CoA dehydrogenase (Isobutiryl-CoA), EC 1.3.8.1
   2 isobutyryl-CoA(4-) + O2 → 2 2-Methylprop-2-enoyl-CoA + 2 H2O  (cytosol)
   Genes: EC960497_RS22395

2. (2S)-alpha-Leucine 2,3-aminomutase
   L-leucine ⇌ (3R)-beta-Leucine  (cytosol)
   Genes: EC960497_RS11525

3. dihydroxy-acid dehydratase (2,3-dihydroxy-3-methylbutanoate), EC 4.2.1.9
   (R)-2,3-Dihydroxy-3-methylbutanoate → 3-methyl-2-oxobutanoate + H2O  (cytosol)
   Genes: 869677.4.4030.peg

4. 3-methyl-2-oxobutanoate synthase, EC 2.3.3.13, 4.1.3.12
   3-Carboxy-3-hydroxy-4-methylpentanoate + CoA + H+ ⇌ 3-methyl-2-oxobutanoate + Acetyl-CoA + H2O  (cytosol)
   Genes: 869677.4.4774.peg

5. Valine Transaminase, EC 2.6.1.42, 2.6.1.6
   2-Oxoglutarate + L-valine ⇌ 3-methyl-2-oxobutanoate + L-glutamate  (cytosol)
   Genes: 869677.4.4029_18.peg

6. Valine-pyruvate aminotransferase, reversible, EC 2.6.1.66
   Pyruvate + L-valine ⇌ 3-methyl-2-oxobutanoate + L-alanine  (cytosol)
   Genes: 869677.4.3829.peg

7. Isoleucine Transaminase, EC 2.6.1.42
   2-Oxoglutarate + L-isoleucine ⇌ 3-methyl-2-oxopentanoate + L-glutamate  (cytosol)
   Genes: 869677.4.4029_18.peg

8. 2-oxoisovalerate dehydrogenase (acylating; 3-methyl-2-oxopentanoate), EC 1.2.1.25
   3-methyl-2-oxopentanoate + CoA + NAD+ → 2-methylbutanoyl-CoA(4-) + CO2 + NADH  (cytosol)

9. (S)-2-methylbutanoyl-CoA:oxygen 2,3-oxidoreductase, EC 1.3.8.1
   2 2-methylbutanoyl-CoA(4-) + O2 → 2 2-methylcrotonoyl-CoA(4-) + 2 H2O  (cytosol)
   Genes: EC960497_RS22395

10. Leucine Transaminase, EC 2.6.1.42, 2.6.1.6, 2.6.1.67
   2-Oxoglutarate + L-leucine ⇌ 4-methyl-2-oxopentanoate + L-glutamate  (cytosol)
   Genes: 869677.4.4029_18.peg

11. 2-oxoisovalerate dehydrogenase (acylating; 4-methyl-2-oxopentaoate), EC 1.2.1.25
   4-methyl-2-oxopentanoate + CoA + NAD+ ⇌ CO2 + Isovaleryl-CoA + NADH  (cytosol)

12. 3 hydroxyisobutyrate dehydrogenase, EC 1.1.1.31
   3-hydroxy-2-methylpropanoate + NAD+ → 2-methyl-3-oxopropanoate + H+ + NADH  (cytosol)
   Genes: EC960497_RS11180 or EC960497_RS03580

13. (2R,3S)-3-methylmalate:NAD+ oxidoreductase
   D-erythro-3-Methylmalate + NAD+ → 2-Oxobutanoate + CO2 + NADH  (cytosol)
   Genes: 869677.4.4773.peg

14. (S)-2-Aceto-2-hydroxybutanoate pyruvate-lyase (carboxylating), EC 2.2.1.6
   2-Oxobutanoate + Hydroxy ethyl Thiamin diphosphate ⇌ (S)-2-Aceto-2-hydroxybutanoate + Thiamine diphosphate  (cytosol)
   Genes: 869677.4.3933_7.peg or 869677.4.3934_6.peg or 869677.4.4027_6.peg or 869677.4.4028_7.peg or 869677.4.4777_6.peg or 869677.4.4778_7.peg

15. (S)-2-Aceto-2-hydroxybutanoate isomerase, EC 1.1.1.86, 5.4.99.3
   (S)-2-Aceto-2-hydroxybutanoate ⇌ (R)-3-Hydroxy-3-methyl-2-oxopentanoate  (cytosol)
   Genes: (WP_001296985.1 or EC960497_RS03940) or (EC960497_RS03940 or WP_001296985.1)

16. (R)-2,3-Dihydroxy-3-methylpentanoate:NADP+ oxidoreductase, EC 1.1.1.86
   (R)-2,3-Dihydroxy-3-methylpentanoate + NADP+ ⇌ (R)-3-Hydroxy-3-methyl-2-oxopentanoate + H+ + NADPH  (cytosol)
   Genes: (EC960497_RS03940 or WP_001296985.1) or (EC960497_RS03940 or WP_001296985.1)

17. ketol-acid reductoisomerase (2-Acetolactate), EC 1.1.1.86
   (S)-2-Aceto-2-hydroxybutanoate + H+ + NADPH ⇌ (R)-2,3-Dihydroxy-3-methylpentanoate + NADP+  (cytosol)
   Genes: 869677.4.4033.peg

18. Dihydroxy-acid dehydratase (2,3-dihydroxy-3-methylpentanoate), EC 4.2.1.9
   (R)-2,3-Dihydroxy-3-methylpentanoate → 3-methyl-2-oxopentanoate + H2O  (cytosol)
   Genes: 869677.4.4030.peg

19. pyruvatethiamin diphosphate acetaldehydetransferase, EC 2.2.1.6
   H+ + Pyruvate + Thiamine diphosphate → CO2 + Hydroxy ethyl Thiamin diphosphate  (cytosol)
   Genes: ((EC960497_RS03965 or EC960497_RS00330 or EC960497_RS04440 or WP_001252744.1) and (EC960497_RS00335 or EC960497_RS03970 or EC960497_RS04435)) or (EC960497_RS00170 or WP_000003820.1) or WP_000168480.1

20. 2-Acetolactate pyruvate-lyase (carboxylating), EC 2.2.1.6
   (S)-2-Acetolactate + Thiamine diphosphate ⇌ Hydroxy ethyl Thiamin diphosphate + Pyruvate  (cytosol)
   Genes: 869677.4.3933_7.peg or 869677.4.3934_6.peg or 869677.4.4027_6.peg or 869677.4.4028_7.peg or 869677.4.4777_6.peg or 869677.4.4778_7.peg

21. acetolactate synthase, EC 2.2.1.6
   H+ + 2 Pyruvate → (S)-2-Acetolactate + CO2  (cytosol)
   Genes: WP_000168480.1

22. (S)-2-Acetolactate isomerase, EC 5.4.99.3, 1.1.1.86
   (S)-2-Acetolactate ⇌ 2-Oxo-3-hydroxyisovalerate  (cytosol)
   Genes: 869677.4.4033.peg

23. ketol-acid reductoisomerase (2,3-dihydroxy-3-methylbutanoate), EC 1.1.1.86
   (R)-2,3-Dihydroxy-3-methylbutanoate + NADP+ ⇌ 2-Oxo-3-hydroxyisovalerate + H+ + NADPH  (cytosol)
   Genes: 869677.4.4033.peg

24. ketol-acid reductoisomerase (2,3-dihydroxy-3-methylbutanoate), EC 1.1.1.86
   (R)-2,3-Dihydroxy-3-methylbutanoate + NADP+ ⇌ (S)-2-Acetolactate + H+ + NADPH  (cytosol)
   Genes: 869677.4.4033.peg

25. Lipoamide synthase, EC 1.2.4.1
   S-Acetyldihydrolipoamide + Thiamine diphosphate → Hydroxy ethyl Thiamin diphosphate + lipoamide  (cytosol)
   Genes: WP_000003820.1 or EC960497_RS00170

26. 3-isopropylmalate dehydrogenase (EC 1.1.1.85)
   3-Carboxy-2-hydroxy-4-methylpentanoate + NAD+ ⇌ 3-Carboxy-4-methyl-2-oxopentanoate + H+ + NADH  (cytosol)
   Genes: 869677.4.4773.peg

27. 2-Oxo-4-methyl-3-carboxypentanoate decarboxylation, EC 1.1.1.85
   3-Carboxy-4-methyl-2-oxopentanoate + H+ → 4-methyl-2-oxopentanoate + CO2  (cytosol)

28. 3-isopropylmalate dehydratase, EC 4.2.1.33
   3-Carboxy-2-hydroxy-4-methylpentanoate ⇌ 2-Isopropylmaleate + H2O  (cytosol)
   Genes: 869677.4.4771_16.peg or 869677.4.4772_15.peg

29. 2-isopropylmalate hydratase, EC 4.2.1.33
   2-Isopropylmaleate + H2O ⇌ 3-Carboxy-3-hydroxy-4-methylpentanoate  (cytosol)
   Genes: 869677.4.4771_16.peg or 869677.4.4772_15.peg

30. 2-Methylacetyl-CoA thiolase, EC 2.3.1.16
   2-methylacetoacetyl-CoA(4-) + CoA → Acetyl-CoA + Propanoyl-CoA  (cytosol)
   Genes: WP_000438743.1 or EC960497_RS03585 or EC960497_RS08160 or WP_000531993.1 or EC960497_RS11175

31. Methylmalonyl Coenzyme A Decarboxylase, EC 4.1.1.9
   H+ + (S)-methylmalonyl-CoA(5-) → CO2 + Propanoyl-CoA  (cytosol)
   Genes: EC960497_RS08525 or WP_000122080.1

32. (2R,3S)-2-methylmalyl-CoA hydro-lyase (2-methylfumaryl-CoA-forming)
   L-erythro-3-Methylmalyl-CoA ⇌ H2O + H+ + Mesaconyl-CoA  (cytosol)
   Genes: EC960497_RS03580 or EC960497_RS11180

Genes: EC960497_RS03940, WP_001296985.1, 869677.4.4774.peg, 869677.4.3933_7.peg, 869677.4.3934_6.peg, 869677.4.4027_6.peg, 869677.4.4028_7.peg, 869677.4.4777_6.peg, 869677.4.4778_7.peg, WP_000168480.1, EC960497_RS03965, EC960497_RS00330, EC960497_RS04440, WP_001252744.1, EC960497_RS00335, EC960497_RS03970, EC960497_RS04435, EC960497_RS00170, WP_000003820.1, EC960497_RS22395, 869677.4.4033.peg, EC960497_RS11525, 869677.4.4030.peg, EC960497_RS11180, EC960497_RS03580, 869677.4.4029_18.peg, 869677.4.4773.peg, 869677.4.4771_16.peg, 869677.4.4772_15.peg, WP_000438743.1, EC960497_RS03585, EC960497_RS08160, WP_000531993.1, EC960497_RS11175, EC960497_RS08525, WP_000122080.1, 869677.4.3829.peg

Subsystem: Valine, leucine, and isoleucine metabolism